A KEGG organism pathway
Organism: Cellulomonas sp. JZ18 (Prokaryotes > Bacteria > Actinomycetota > Cellulomonas)
The steps and any description are KEGG's general ones. This genome's genes are matched to them by orthology.
Only part of this genome's gene assignments is listed here.

## Reaction sequence 1 (genes listed for only part of it)
1. D-Glucose 1-phosphate => ADP-glucose. ATP + D-Glucose 1-phosphate <=> Diphosphate + ADP-glucose (R00948, EC 2.7.7.27). Catalysed by glucose-1-phosphate adenylyltransferase: glgC (GC089_10145).
2. ADP-glucose => Amylose. Reaction R02421.
3. Amylose => Starch. Reaction R02110.
4. Starch => Maltodextrin. Starch + n H2O <=> (n+1) Maltodextrin (R11261, EC 3.2.1.68). Catalysed by isoamylase: glgX (GC089_09885), glgX (GC089_13075).
5. Maltodextrin <=> 1-alpha-D-[(1->4)-alpha-D-Glucosyl](n-1)-alpha-D-glucopyranoside (R01824, EC 5.4.99.15). Catalysed by (1->4)-alpha-D-glucan 1-alpha-D-glucosylmutase: treY (GC089_09890).
6. 1-alpha-D-[(1->4)-alpha-D-Glucosyl](n-1)-alpha-D-glucopyranoside => alpha,alpha-Trehalose. 1-alpha-D-[(1->4)-alpha-D-Glucosyl](n-1)-alpha-D-glucopyranoside + H2O <=> alpha,alpha-Trehalose + Maltodextrin (R11256, EC 3.2.1.141). Catalysed by maltooligosyltrehalose trehalohydrolase: treZ (GC089_09895).

## Reaction sequence 2
1. Starch => D-Glucose 1-phosphate. Starch + Orthophosphate <=> Amylose + D-Glucose 1-phosphate (R02111, EC 2.4.1.1). Catalysed by glycogen phosphorylase: glgP (GC089_16145); 4-alpha-glucanotransferase: malQ (GC089_11665).
2. D-Glucose 1-phosphate <=> D-Glucose 6-phosphate (R08639, EC 5.4.2.2). Catalysed by phosphoglucomutase: GC089_01415.

## Further reactions
D-Glucose 1-phosphate => UDP-glucose. UTP + D-Glucose 1-phosphate <=> Diphosphate + UDP-glucose (R00289, EC 2.7.7.9). Catalysed by UTP--glucose-1-phosphate uridylyltransferase: GC089_08755.
alpha,alpha-Trehalose => D-Glucose + beta-D-Glucose 1-phosphate. alpha,alpha-Trehalose + Orthophosphate <=> D-Glucose + beta-D-Glucose 1-phosphate (R02727, EC 2.4.1.64). Catalysed by alpha,alpha-trehalose phosphorylase: GC089_12135.
alpha,alpha'-Trehalose 6-phosphate => alpha,alpha-Trehalose. alpha,alpha'-Trehalose 6-phosphate + H2O <=> alpha,alpha-Trehalose + Orthophosphate (R02778, EC 3.1.3.12). Catalysed by trehalose 6-phosphate phosphatase: otsB (GC089_15500).
alpha,alpha-Trehalose => alpha,alpha'-Trehalose 6-phosphate. alpha,alpha-Trehalose + Protein N(pi)-phospho-L-histidine <=> alpha,alpha'-Trehalose 6-phosphate + Protein histidine (R02780, EC 2.7.1.201). Catalysed by sugar PTS system EIIA component: GC089_11680.
D-Glucose 1-phosphate + ADP-glucose => alpha-Maltose 1-phosphate. ADP-glucose + D-Glucose 1-phosphate <=> ADP + alpha-Maltose 1-phosphate (R11530, EC 2.4.1.342). Catalysed by alpha-maltose-1-phosphate synthase: glgA (GC089_10140).
Cellulose => Cellobiose. Cellulose + H2O <=> Cellulose + Cellobiose (R02886, EC 3.2.1.91). Catalysed by cellulose 1,4-beta-cellobiosidase: GC089_08840.
Cellobiose => D-Glucose. Cellobiose + H2O <=> 2 D-Glucose (R00306, EC 3.2.1.21). Catalysed by beta-glucosidase: GC089_16300; beta-glucosidase: GC089_13195.
Cellulose => Cellodextrin. Cellulose + H2O <=> Cellulose + Cellodextrin (R11307, EC 3.2.1.4). Catalysed by endoglucanase: GC089_03190, GC089_03225.
Cellodextrin => Cellobiose + D-Glucose. Cellodextrin + (n-2) H2O <=> (n-2) D-Glucose + Cellobiose (R02887, EC 3.2.1.21). Catalysed by beta-glucosidase: GC089_16300; beta-glucosidase: GC089_13195.
Cellodextrin <=> Cellobiose (R11308, EC 3.2.1.4, 3.2.1.91). Catalysed by endoglucanase: GC089_03190, GC089_03225; cellulose 1,4-beta-cellobiosidase: GC089_08840.
Starch <=> Dextrin + Maltose (R02112, EC 3.2.1.1). Catalysed by maltose alpha-D-glucosyltransferase / alpha-amylase: treS (GC089_13095).
Maltose => D-Glucose. Maltose + H2O <=> 2 D-Glucose (R00028, EC 3.2.1.20). Catalysed by alpha-glucosidase: GC089_14640.
Maltose <=> alpha,alpha-Trehalose (R01557, EC 5.4.99.16). Catalysed by maltose alpha-D-glucosyltransferase / alpha-amylase: treS.
Maltose => Maltose 6'-phosphate. Protein N(pi)-phospho-L-histidine + Maltose <=> Protein histidine + Maltose 6'-phosphate (R04111, EC 2.7.1.208). Catalysed by sugar PTS system EIIA component: GC089_11680.
Maltose => D-Glucose + Amylose. Amylose + n D-Glucose <=> n Maltose (R05196, EC 2.4.1.25). Catalysed by 4-alpha-glucanotransferase: malQ.
Maltose => alpha-Maltose 1-phosphate. ATP + Maltose <=> ADP + alpha-Maltose 1-phosphate (R09945, EC 2.7.1.175). Catalysed by maltokinase: GC089_13100.
Maltodextrin => Maltose. Maltodextrin + H2O <=> Maltose (R11262, EC 3.2.1.1). Catalysed by maltose alpha-D-glucosyltransferase / alpha-amylase: treS.
Sucrose => D-Glucose + D-Fructose. Sucrose + H2O <=> D-Fructose + D-Glucose (R00801, EC 3.2.1.20). Catalysed by alpha-glucosidase: GC089_14640.
beta-D-Glucoside => D-Glucose. beta-D-Glucoside + H2O <=> D-Glucose + ROH (R03527, EC 3.2.1.21). Catalysed by beta-glucosidase: GC089_16300; beta-glucosidase: GC089_13195.

This pathway is Starch and sucrose metabolism - Cellulomonas sp. JZ18.
KEGG pathway cej00500
Class: Metabolism > Carbohydrate metabolism
